Path2Models BMID000000142394: Lysine degradation
Organism: Acinetobacter baumannii D1279779
8 reactions and 14 genes.
The model assigns no subsystems; reactions are grouped by the KEGG pathway of their KEGG reaction, so a group may be only a fragment of its pathway. Arrows are two-way because the pipeline did not curate directions.

reaction | equation | compartment | EC | gene rule | PMID
MNXR2899_i: (S)-3-Hydroxybutanoyl-CoA:NAD+ oxidoreductase | H(+) + NADH(2-) + acetoacetyl-CoA(4-) <=> (S)-3-hydroxybutanoyl-CoA(4-) + NAD(+) | intracellular | 1.1.1.157, 1.1.1.211, 1.1.1.35 | ABD1_02830 or ABD1_27980 or ABD1_13520 | -
MNXR1863_i: (S)-3-Hydroxybutanoyl-CoA hydro-lyase | H2O + crotonoyl-CoA(4-) <=> (S)-3-hydroxybutanoyl-CoA(4-) | intracellular | 4.2.1.-, 4.2.1.116, 4.2.1.17, 4.2.1.55 | ABD1_01070 or ABD1_02830 or ABD1_13500 or ABD1_27980 | -
MNXR410_i: Butanoyl-CoA:(acceptor) 2,3-oxidoreductase | H(+) + NADH(2-) + crotonoyl-CoA(4-) <=> butanoyl-CoA + NAD(+) | intracellular | 1.3.1.44, 1.3.8.1, 1.3.99.2 | ABD1_23320 | -
MNXR341_i: Acetyl-CoA:acetyl-CoA C-acetyltransferase | CoA + acetoacetyl-CoA(4-) <=> 2 acetyl-CoA(4-) | intracellular | 2.3.1.16, 2.3.1.9 | ABD1_17240 or ABD1_20580 or ABD1_27880 or ABD1_27970 | -
MNXR48472_i: 2-Oxoadipate:lipoamde 2-oxidoreductase(decarboxylating and acceptor-succinylating) | 2 H(+) + 2-oxoadipate(2-) + Enzyme N6-(lipoyl)lysine <=> CO(2) + [Dihydrolipoyllysine-residue succinyltransferase] S-glutaryldihydrolipoyllysine | intracellular | 1.2.4.2 | ABD1_26530 | -
MNXR15077_i: Glutaryl-CoA:dihydrolipoamide S-succinyltransferase | dihydrolipoylprotein + glutaryl-CoA(5-) <=> CoA + [Dihydrolipoyllysine-residue succinyltransferase] S-glutaryldihydrolipoyllysine | intracellular | 2.3.1.61 | ABD1_26520 | -
MNXR58248_i: Glutaryl-CoA:(acceptor) 2,3-oxidoreductase (decarboxylating) | CO(2) + crotonoyl-CoA(4-) + a reduced electron-transfer flavoprotein <=> Electron-transferring flavoprotein + glutaryl-CoA(5-) | intracellular | 1.3.8.6, 1.3.99.7 | ABD1_06670 | -
MNXR6565_i: L-lysine,NADPH:oxygen oxidoreductase (6-hydroxylating) | H2O + N(6)-hydroxy-L-lysine zwitterion + NADP(+) <=> dioxygen + NADPH + L-lysinium(1+) | intracellular | 1.14.13.59 | ABD1_23780 | -